2'-deoxy-alpha-D-ribose 1-phosphate degradation in Isoalcanivorax pacificus
Subsystem of Alcanivorax-pacificus (paromita98/RECONSTRUCTION-OF-GENOME-SCALE-METABOLIC-MODEL), a genome-scale metabolic model of Isoalcanivorax pacificus. It holds 5 reactions and 2 genes.

1. acetaldehyde:NAD+ oxidoreductase (CoA-acetylating), EC 1.2.1.10
   NAD + CoA + Acetaldehyde <-> H+ + NADH + Acetyl-CoA  (cytosol)
   Genes: NZ_CP004387_1_1558581_1559489 or NZ_CP004387_1_3024829_3025746
   KEGG R00228; MetaNetX MNXR95210

2. D-Ribose 1,5-phosphomutase, EC 5.4.2.2, 2.7.5.1
   Ribose 1-phosphate <-> ribose-5-phosphate  (cytosol)
   MetaNetX MNXR106810

3. butanal:NAD+ oxidoreductase (CoA-acylating), EC 1.2.1.10
   NAD + CoA + Butanal <-> H+ + NADH + Butyryl-CoA  (cytosol)
   Genes: NZ_CP004387_1_1558581_1559489 or NZ_CP004387_1_3024829_3025746
   KEGG R01172; MetaNetX MNXR96320

4. 2-Deoxy-D-ribose 1-phosphate 1,5-phosphomutase, EC 5.4.2.7, 2.7.5.6
   deoxyribose-1-phosphate <-> deoxyribose-5-phosphate  (cytosol)
   KEGG R02749; MetaNetX MNXR103116

5. D-Ribose 1,5-phosphomutase, EC 5.4.2.2, 2.7.5.1
   Ribose 1-phosphate <-> alpha-D-Ribose 5-phosphate  (cytosol)